# Cardiolipin Biosynthesis CL(20:2(11Z,14Z)/18:0/14:0/22:5(7Z,10Z,13Z,16Z,19Z)) (PW324032)

Organism: Mus musculus
Category: Metabolic
Propagated by homology from PW239909

## Reactions among these elements
1. Dihydroxyacetone phosphate + NADH => Glycerol 3-phosphate + NAD; catalyst: Glycerol-3-phosphate dehydrogenase [NAD(+)], cytoplasmic (Gpd1)
2. Eicosadienoyl-CoA + Glycerol 3-phosphate => Coenzyme A + LysoPA(20:2(11Z,14Z)/0:0); catalyst: Glycerol-3-phosphate acyltransferase (Gpam)

## Proteins
Glycerol-3-phosphate dehydrogenase [NAD(+)], cytoplasmic (Gpd1, P13707); Glycerol-3-phosphate dehydrogenase [NAD(+)], cytoplasmic (Gpd1, Q5DTS5); 1-Acyl-sn-glycerol-3-phosphate acyltransferase epsilon (Agpat5, Q9D1E8); 1-acyl-sn-glycerol-3-phosphate acyltransferase epsilon (Agpat5, Q8CGN6); Phosphatidate cytidylyltransferase 2 (Cds2, Q99L43); Phosphatidate cytidylyltransferase 2 (Cds2, Q6NSU1); CDP-diacylglycerol--glycerol-3-phosphate 3-phosphatidyltransferase, mitochondrial (Pgs1, Q8BHF7); CDP-diacylglycerol--glycerol-3-phosphate 3-phosphatidyltransferase, mitochondrial (Pgs1, Q8R4R7); Phosphatidylglycerophosphatase and protein-tyrosine phosphatase 1 (Ptpmt1, Q66GT5); Phosphatidylglycerophosphatase and protein-tyrosine phosphatase 1 (Ptpmt1, Q9D622); Glycerol-3-phosphate acyltransferase; Cardiolipin synthase

## Genes in the diagram
Gpam, Crls1

## Metabolites
Coenzyme A; Cytidine monophosphate; Cytidine triphosphate; Dihydroxyacetone phosphate; Eicosadienoyl-CoA; Glycerol 3-phosphate; Hydrogen Ion; LysoPA(20:2(11Z,14Z)/0:0); NAD; NADH; PA(20:2(11Z,14Z)/18:0); PG(16:0/16:0); Phosphate; Pyrophosphate; Stearoyl-CoA; Water

## Summary
Cardiolipin (CL) is an important component of the inner mitochondrial membrane where it constitutes about 20% of the total lipid composition. It is essential for the optimal function of numerous enzymes that are involved in mitochondrial energy metabolism (Wikipedia). Cardiolipin biosynthesis occurs mainly in the mitochondria, but there also exists an alternative synthesis route for CDP-diacylglycerol that takes place in the endoplasmic reticulum. This second route may supplement this pathway. All membrane-localized enzymes are coloured dark green in the image. First, dihydroxyacetone phosphate (or glycerone phosphate) from glycolysis is used by the cytosolic enzyme glycerol-3-phosphate dehydrogenase [NAD(+)] to synthesize sn-glycerol 3-phosphate. Second, the mitochondrial outer membrane enzyme glycerol-3-phosphate acyltransferase esterifies an acyl-group to the sn-1 position of sn-glycerol 3-phosphate to form 1-acyl-sn-glycerol 3-phosphate (lysophosphatidic acid or LPA). Third, the enzyme 1-acyl-sn-glycerol-3-phosphate acyltransferase converts LPA into phosphatidic acid (PA or 1,2-diacyl-sn-glycerol 3-phosphate) by esterifying an acyl-group to the sn-2 position of the glycerol backbone. PA is then transferred to the inner mitochondrial membrane to continue cardiolipin synthesis. Fourth, magnesium-dependent phosphatidate cytidylyltransferase catalyzes the conversion of PA into CDP-diacylglycerol. Fifth, CDP-diacylglycerol--glycerol-3-phosphate 3-phosphatidyltransferase synthesizes phosphatidylglycerophosphate (PGP). Sixth, phosphatidylglycerophosphatase and protein-tyrosine phosphatase dephosphorylates PGP to form phosphatidylglycerol (PG). Last, cardiolipin synthase catalyzes the synthesis of cardiolipin by transferring a phosphatidyl group from a second CDP-diacylglycerol to PG. It requires a divalent metal cation cofactor.